One subsystem of AGORA2 Escherichia coli 75, a genome-scale metabolic model of Escherichia coli 75, version 2.01: 3 reactions and 3 genes.

reaction | equation | compartment | EC | gene rule | PMID
Octopamine hydro-lyase (deaminating) | p-Hydroxyphenylethanolamine ⇌ (4-hydroxyphenyl)acetaldehyde + Ammonium | cytosol | - | EC75_RS15375 or WP_001319848.1 | -
NADH:trimethylamine-N-oxide oxidoreductase, irreversible | FAD + H2O + trimethylamine → FADH2 + H+ + Trimethylamine N-oxide | cytosol | - | EC75_RS06425 | -
NADH:trimethylamine-N-oxide oxidorductase, irreversible | 2 H+ + NADH + Trimethylamine N-oxide → H2O + NAD+ + trimethylamine | cytosol | - | EC75_RS06425 | -

Genes: EC75_RS06425, EC75_RS15375, WP_001319848.1

Subsystem: Primary amine metabolism